One subsystem of AGORA2 Enterococcus faecium UAA910, a genome-scale metabolic model of Enterococcus faecium UAA910, version 2.01: 7 reactions and 6 genes.

1. 4-hydroxy-tetrahydrodipicolinate synthase
   L-Aspartate 4-semialdehyde + Pyruvate ⇌ 4-hydroxy-tetrahydrodipicolinate + H2O + H+  (cytosol)
   Genes: 1157477.3.2736.peg

2. 4-hydroxy-tetrahydrodipicolinate reductase
   4-hydroxy-tetrahydrodipicolinate + H+ + NADH ⇌ H2O + NAD+ + 2,3,4,5-Tetrahydrodipicolinate  (cytosol)
   Genes: 1157477.3.2735.peg

3. L,L-diaminopimelate aminotransferase (irreversible)
   L-glutamate + H2O + H+ + 2,3,4,5-Tetrahydrodipicolinate → LL-2,6-Diaminoheptanedioate + 2-Oxoglutarate  (cytosol)
   Genes: 1157477.3.2734.peg

4. diaminopimelate epimerase, EC 5.1.1.7
   LL-2,6-Diaminoheptanedioate ⇌ meso-2,6-Diaminoheptanedioate  (cytosol)
   Genes: SMO_RS11560

5. Acetyl-L,L-diaminopimelate aminotransferase, EC 2.6.1.-
   2-Oxoglutarate + N6-Acetyl-LL-2,6-diaminoheptanedioate ⇌ N Acetyl L 2 amino 6 oxopimelate + L-glutamate  (cytosol)
   Genes: 1157477.3.2731.peg

6. N-acetyl-L,L-diaminopimelate deacetylase irreversible
   H2O + N6-Acetyl-LL-2,6-diaminoheptanedioate → LL-2,6-Diaminoheptanedioate + Acetate  (cytosol)
   Genes: 1157477.3.2737_17.peg

7. lysine decarboxylase, EC 4.1.1.18
   H+ + L-lysine → 1,5-Diaminopentane + CO2  (cytosol)

Subsystem: Lysine metabolism